Organism: Homo sapiens
Category: Metabolic

Steps
1. NADH + Dihydroxyacetone phosphate + Hydrogen Ion => NAD + Glycerol 3-phosphate; enzyme: Glycerol-3-phosphate dehydrogenase [NAD(+)], cytoplasmic (GPD1)
2. Decanoyl-CoA + Glycerol 3-phosphate => Coenzyme A + LPA(10:0/0:0); enzyme: Glycerol-3-phosphate acyltransferase 1, mitochondrial (GPAM)
3. Isotetracosanoyl-CoA + LPA(10:0/0:0) => Coenzyme A + PA(10:0/i-24:0); enzyme: 1-acyl-sn-glycerol-3-phosphate acyltransferase alpha (AGPAT1)
4. Water + PA(10:0/i-24:0) => DG(10:0/i-24:0/0:0) + Phosphate; enzyme: Phosphatidate phosphatase LPIN1 (LPIN1)
5. DG(10:0/i-24:0/0:0) + Stearoyl-CoA => Coenzyme A + TG(10:0/i-24:0/18:0); enzyme: Diacylglycerol O-acyltransferase 1 (DGAT1)

Linked pathways
Glycolysis via Dihydroxyacetone phosphate

Proteins
Glycerol-3-phosphate acyltransferase 1, mitochondrial (GPAM, Q9HCL2); Glycerol-3-phosphate dehydrogenase [NAD(+)], cytoplasmic (GPD1, P21695); 1-acyl-sn-glycerol-3-phosphate acyltransferase alpha (AGPAT1, Q99943); Diacylglycerol O-acyltransferase 1 (DGAT1, O75907); Phosphatidate phosphatase LPIN1 (LPIN1, Q14693)

Metabolites
Coenzyme A; DG(10:0/i-24:0/0:0); Decanoyl-CoA; Dihydroxyacetone phosphate; Glycerol 3-phosphate; Hydrogen Ion; Isotetracosanoyl-CoA; LPA(10:0/0:0); NAD; NADH; PA(10:0/i-24:0); Phosphate; Stearoyl-CoA; TG(10:0/i-24:0/18:0); Water

Description
A triglyceride (TG, triacylglycerol, TAG, or triacylglyceride) is an ester derived from glycerol and three fatty acids. Triglycerides are the main constituents of body fat in humans and other animals, as well as vegetable fat. They are also present in the blood to enable the bidirectional transference of adipose fat and blood glucose from the liver, and are a major component of human skin oils. (Wikipedia) De novo biosynthesis of triglycerides is also known as the phosphatidic acid pathway, and it is mainly associated with the liver and adipose tissue. All membrane-localized enzymes are coloured dark green in the image. First, dihydroxyacetone phosphate (or glycerone phosphate) from glycolysis is used by the cytosolic enzyme glycerol-3-phosphate dehydrogenase [NAD(+)] to synthesize sn-glycerol 3-phosphate. Second, the mitochondrial outer membrane enzyme glycerol-3-phosphate acyltransferase esterifies an acyl-group to the sn-1 position of sn-glycerol 3-phosphate to form 1-acyl-sn-glycerol 3-phosphate (lysophosphatidic acid or LPA). The next three steps are localized to the endoplasmic reticulum membrane. The enzyme 1-acyl-sn-glycerol-3-phosphate acyltransferase converts LPA into phosphatidic acid (1,2-diacyl-sn-glycerol 3-phosphate) by esterifying an acyl-group to the sn-2 position of the glycerol backbone. Next, magnesium-dependent phosphatidate phosphatase catalyzes the conversion of phosphatidic acid into diacylglycerol. Last, the enzyme diacylglycerol O-acyltransferase synthesizes triacylglycerol from diacylglycerol and a fatty acyl-CoA.

References
PMID 18238778, PMID 21873652, PMID 16214399, PMID 8944226, PMID 24549054, PMID 7772607, PMID 14702039, PMID 17974005

Pathway: De Novo Triacylglycerol Biosynthesis TG(10:0/i-24:0/18:0) (SMP0032387, PW033286)